Cardiolipin Biosynthesis CL(10:0/i-16:0/20:0/a-25:0) (SMP0181732, PW183424)

Organism: Homo sapiens
Category: Metabolic

Description:
Cardiolipin (CL) is an important component of the inner mitochondrial membrane where it constitutes about 20% of the total lipid composition. It is essential for the optimal function of numerous enzymes that are involved in mitochondrial energy metabolism (Wikipedia). Cardiolipin biosynthesis occurs mainly in the mitochondria, but there also exists an alternative synthesis route for CDP-diacylglycerol that takes place in the endoplasmic reticulum. This second route may supplement this pathway. All membrane-localized enzymes are coloured dark green in the image. First, dihydroxyacetone phosphate (or glycerone phosphate) from glycolysis is used by the cytosolic enzyme glycerol-3-phosphate dehydrogenase [NAD(+)] to synthesize sn-glycerol 3-phosphate. Second, the mitochondrial outer membrane enzyme glycerol-3-phosphate acyltransferase esterifies an acyl-group to the sn-1 position of sn-glycerol 3-phosphate to form 1-acyl-sn-glycerol 3-phosphate (lysophosphatidic acid or LPA). Third, the enzyme 1-acyl-sn-glycerol-3-phosphate acyltransferase converts LPA into phosphatidic acid (PA or 1,2-diacyl-sn-glycerol 3-phosphate) by esterifying an acyl-group to the sn-2 position of the glycerol backbone. PA is then transferred to the inner mitochondrial membrane to continue cardiolipin synthesis. Fourth, magnesium-dependent phosphatidate cytidylyltransferase catalyzes the conversion of PA into CDP-diacylglycerol. Fifth, CDP-diacylglycerol--glycerol-3-phosphate 3-phosphatidyltransferase synthesizes phosphatidylglycerophosphate (PGP). Sixth, phosphatidylglycerophosphatase and protein-tyrosine phosphatase dephosphorylates PGP to form phosphatidylglycerol (PG). Last, cardiolipin synthase catalyzes the synthesis of cardiolipin by transferring a phosphatidyl group from a second CDP-diacylglycerol to PG. It requires a divalent metal cation cofactor.

Proteins:
Glycerol-3-phosphate dehydrogenase [NAD(+)], cytoplasmic (GPD1, P21695); 1-Acyl-sn-glycerol-3-phosphate acyltransferase epsilon (AGPAT5, Q9NUQ2); Phosphatidate cytidylyltransferase 2 (CDS2, O95674); CDP-diacylglycerol--glycerol-3-phosphate 3-phosphatidyltransferase, mitochondrial (PGS1, Q32NB8); Phosphatidylglycerophosphatase and protein-tyrosine phosphatase 1 (PTPMT1, Q8WUK0); Glycerol-3-phosphate acyltransferase

Genes in the diagram:
GPAM

Metabolites:
Coenzyme A; Cytidine monophosphate; Cytidine triphosphate; Decanoyl-CoA; Dihydroxyacetone phosphate; Glycerol 3-phosphate; Hydrogen Ion; Isohexadecanoyl-CoA; LysoPA(10:0/0:0); NAD; NADH; PA(10:0/i-16:0); PG(16:0/16:0); Phosphate; Pyrophosphate; Water

Reactions among these elements:
1. Dihydroxyacetone phosphate + NADH => Glycerol 3-phosphate + NAD; enzyme: Glycerol-3-phosphate dehydrogenase [NAD(+)], cytoplasmic (GPD1)
2. Decanoyl-CoA + Glycerol 3-phosphate => Coenzyme A + LysoPA(10:0/0:0); enzyme: Glycerol-3-phosphate acyltransferase (GPAM), glycerol-3-phosphate acyltransferase
3. LysoPA(10:0/0:0) + Isohexadecanoyl-CoA => Coenzyme A + PA(10:0/i-16:0); enzyme: 1-Acyl-sn-glycerol-3-phosphate acyltransferase epsilon

References:
PMID 16678169, PMID 21173190, PMID 22409430, PMID 18238778, PMID 16460752, PMID 24549054, PMID 7772607, PMID 14702039, PMID 17974005